NAD salvage pathway III (to nicotinamide riboside) in an organism or community that the file does not name
Subsystem of YL27 (AGStecher/OMM12-Resource), a genome-scale metabolic model of an organism or community that the file does not name. It holds 17 reactions and 3 genes.

reaction | equation | compartment | EC | gene rule | PMID
rxn00076_c0: NAD+ phosphohydrolase | H2O + NAD -> 2 H+ + AMP + Nicotinamide ribonucleotide | cytosol | 3.6.1.23, 3.6.1.9, 3.6.1.19 | QQR08788_1 or QQR10395_1 | -
rxn01670_c0: Nicotinamide ribonucleotide phosphohydrolase | H2O + Nicotinamide ribonucleotide -> Phosphate + N-Ribosylnicotinamide | cytosol | 3.1.3.5 | QQR09555_1 | -
rxn00132_c0: Adenosine 5'-monophosphate phosphohydrolase | H2O + AMP -> Phosphate + Adenosine | cytosol | 3.1.3.5 | QQR09555_1 | -
rxn00363_c0: Cytidine-5'-monophosphate phosphohydrolase | H2O + CMP -> Phosphate + Cytidine | cytosol | 3.1.3.5 | QQR09555_1 | -
rxn00708_c0: Uridine 5'-monophosphate phosphohydrolase | H2O + UMP -> Phosphate + Uridine | cytosol | 3.1.3.5 | QQR09555_1 | -
rxn00831_c0: Inosine 5'-monophosphate phosphohydrolase | H2O + IMP -> Phosphate + Inosine | cytosol | 3.1.3.5 | QQR09555_1 | -
rxn00913_c0: Guanosine 5'-monophosphate phosphohydrolase | H2O + GMP -> Phosphate + Guanosine | cytosol | 3.1.3.5 | QQR09555_1 | -
rxn01145_c0: Thymidylate 5'-phosphohydrolase | H2O + dTMP -> Phosphate + Thymidine | cytosol | 3.1.3.5 | QQR09555_1 | -
rxn01218_c0: 2'-Deoxycytidine 5'-monophosphate phosphohydrolase | H2O + dCMP -> Phosphate + Deoxycytidine | cytosol | 3.1.3.5 | QQR09555_1 | -
rxn01445_c0: 2'-Deoxyguanosine 5'-monophosphate phosphohydrolase | H2O + dGMP -> Phosphate + Deoxyguanosine | cytosol | 3.1.3.5 | QQR09555_1 | -
rxn01507_c0: 2'-Deoxyadenosine 5'-monophosphate phosphohydrolase | H2O + dAMP -> Phosphate + Deoxyadenosine | cytosol | 3.1.3.5 | QQR09555_1 | -
rxn01521_c0: 2'-Deoxyuridine 5'-monophosphate phosphohydrolase | H2O + dUMP -> Phosphate + Deoxyuridine | cytosol | 3.1.3.5 | QQR09555_1 | -
rxn01961_c0: Xanthosine 5'-phosphate phosphohydrolase | H2O + XMP -> Phosphate + Xanthosine | cytosol | 3.1.3.5 | QQR09555_1 | -
rxn02154_c0: Deamino-NAD+ nucleotidohydrolase | H2O + Deamido-NAD -> 2 H+ + AMP + Nicotinate ribonucleotide | cytosol | 3.6.1.23, 3.6.1.9, 3.6.1.19 | QQR08788_1 or QQR10395_1 | -
rxn02400_c0: Nicotinate D-ribonucleotide phosphohydrolase | H2O + Nicotinate ribonucleotide -> Phosphate + Nicotinate D-ribonucleoside | cytosol | 3.1.3.5 | QQR09555_1 | -
rxn05050_c0: 5'-ribonucleotide phosphohydrolase | H2O + 5'-Ribonucleotide -> H+ + Phosphate + Ribonucleoside | cytosol | 3.1.3.5 | QQR09555_1 | -
rxn09010_c0: 5'-nucleotidase (dIMP) | H2O + dIMP -> Phosphate + Deoxyinosine | cytosol | 3.1.3.5 | QQR09555_1 | -